Tepidimicrobiaceae_MAG_03__testmultiplegenomes_RAST_fbamodel_SEED_model (TheMEMOLab/SalmonMicrobialGenomeAtlas_SMGA): Reactions with no subsystem (part 1 of 2)
Organism: an organism or community that the file does not name
161 reactions and 181 genes.

1. lactate oxidation (rxn08792_c0), EC 1.1.2.3
   L-Lactate + Ubiquinone-8 => Pyruvate + Ubiquinol-8  (cytosol_0)
   Genes: Tepidimicrobiaceae_MAG_03__testmultiplegenomes.RAST.CDS.694

2. UTP pyruvate 2 O phosphotransferase (rxn00460_c0), EC 2.7.1.40
   Pyruvate + UTP => UDP + Phosphoenolpyruvate + H+  (cytosol_0)
   Genes: Tepidimicrobiaceae_MAG_03__testmultiplegenomes.RAST.CDS.1651

3. CTP pyruvate 2 O phosphotransferase (rxn00411_c0), EC 2.7.1.40
   Pyruvate + CTP => Phosphoenolpyruvate + H+ + CDP  (cytosol_0)
   Genes: Tepidimicrobiaceae_MAG_03__testmultiplegenomes.RAST.CDS.1651

4. 3 deoxy D manno octulosonate D arabinose lyase pyruvate forming (rxn01151_c0), EC 4.1.2.23
   Pyruvate + D-Arabinose => KDO  (cytosol_0)
   Genes: unknown gene

5. L-Lactate dehydrogenase (menaquinone) (rxn08793_c0), EC 1.1.2.3
   L-Lactate + Menaquinone 8 => Pyruvate + Menaquinol 8  (cytosol_0)
   Genes: Tepidimicrobiaceae_MAG_03__testmultiplegenomes.RAST.CDS.694

6. D glucose 6 phosphate aldose ketose isomerase (rxn00558_c0), EC 5.3.1.9
   D-glucose-6-phosphate <=> D-fructose-6-phosphate  (cytosol_0)
   Genes: Tepidimicrobiaceae_MAG_03__testmultiplegenomes.RAST.CDS.795 or Tepidimicrobiaceae_MAG_03__testmultiplegenomes.RAST.CDS.1559

7. Dihydrolipoamide:NAD+ oxidoreductase (rxn01241_c0), EC 1.8.1.4
   NAD + Dihydrolipoamide <=> NADH + H+ + Lipoamide  (cytosol_0)
   Genes: Tepidimicrobiaceae_MAG_03__testmultiplegenomes.RAST.CDS.1307

8. palmitoyl-lipoteichoic acid synthesis (n=24), linked, glucose substituted (rxn10298_c0), EC 2.4.1.52
   24 UDP-glucose + Palmitoyllipoteichoic acid (n=24), linked, unsubstituted <=> 24 UDP + Palmitoyllipoteichoic acid (n=24), linked, glucose substituted  (cytosol_0)
   Genes: Tepidimicrobiaceae_MAG_03__testmultiplegenomes.RAST.CDS.1029 or Tepidimicrobiaceae_MAG_03__testmultiplegenomes.RAST.CDS.746

9. DNA replication (rxn13783_c0)
   => DNA replication  (cytosol_0)
   Genes: Tepidimicrobiaceae_MAG_03__testmultiplegenomes.RAST.CDS.1855 or (Tepidimicrobiaceae_MAG_03__testmultiplegenomes.RAST.CDS.665 and (Tepidimicrobiaceae_MAG_03__testmultiplegenomes.RAST.CDS.1457 or Tepidimicrobiaceae_MAG_03__testmultiplegenomes.RAST.CDS.1607) and Tepidimicrobiaceae_MAG_03__testmultiplegenomes.RAST.CDS.1463 and Tepidimicrobiaceae_MAG_03__testmultiplegenomes.RAST.CDS.1648 and Tepidimicrobiaceae_MAG_03__testmultiplegenomes.RAST.CDS.106 and Tepidimicrobiaceae_MAG_03__testmultiplegenomes.RAST.CDS.1761 and Tepidimicrobiaceae_MAG_03__testmultiplegenomes.RAST.CDS.1760 and Tepidimicrobiaceae_MAG_03__testmultiplegenomes.RAST.CDS.1170 and Tepidimicrobiaceae_MAG_03__testmultiplegenomes.RAST.CDS.1374 and Tepidimicrobiaceae_MAG_03__testmultiplegenomes.RAST.CDS.2037 and (Tepidimicrobiaceae_MAG_03__testmultiplegenomes.RAST.CDS.1767 or Tepidimicrobiaceae_MAG_03__testmultiplegenomes.RAST.CDS.1089) and Tepidimicrobiaceae_MAG_03__testmultiplegenomes.RAST.CDS.1057 and (Tepidimicrobiaceae_MAG_03__testmultiplegenomes.RAST.CDS.1606 or Tepidimicrobiaceae_MAG_03__testmultiplegenomes.RAST.CDS.1458) and Tepidimicrobiaceae_MAG_03__testmultiplegenomes.RAST.CDS.1462) or Tepidimicrobiaceae_MAG_03__testmultiplegenomes.RAST.CDS.832

10. GramNegativeBiomass auto biomass (bio1)
   0.0841036 CTP + 0.0908319 UTP + 0.00280616 Cl- + 0.0210866 dATP + 0.0311453 phosphatidylethanolamine dioctadecanoyl + 0.00280616 Pyridoxal phosphate + 0.211073 L-Threonine + 0.00280616 S-Adenosyl-L-methionine + 0.0250106 Bactoprenyl diphosphate + 0.00280616 K+ + 0.00280616 Spermidine + 0.0761465 L-Cysteine + 0.200831 L-Aspartate + 0.00280616 Heme + 0.0250106 Peptidoglycan polymer (n subunits) + 40.1102 ATP + 0.00280616 Mn2+ + 0.200831 L-Asparagine + 0.00280616 Zn2+ + 0.00280616 2-Demethylmenaquinone 8 + 0.246697 L-Arginine + 0.154519 L-Phenylalanine + 0.00280616 Menaquinone 8 + 0.00280616 fe3 + 0.00280616 NADP + 0.0792636 L-Histidine + 0.219088 L-Glutamine + 0.0311453 Stearoylcardiolipin (B. subtilis) + 0.127801 L-Methionine + 0.00280616 CoA + 0.0250106 core oligosaccharide lipid A + 0.179456 L-Serine + 0.00280616 Ca2+ + 0.352233 L-Valine + 0.00280616 TPP + 0.0472019 L-Tryptophan + 0.00280616 UDP-N-acetylglucosamine + 0.427934 L-Alanine + 0.00280616 Co2+ + 0.0311453 Phosphatidylglycerol dioctadecanoyl + 0.00280616 10-Formyltetrahydrofolate + 0.135407 GTP + 0.184355 L-Proline + 0.00280616 FMN + 0.375389 L-Leucine + 0.241799 L-Isoleucine + 0.00280616 Fe2+ + 0.00280616 Siroheme + 0.00280616 Cu2+ + 0.00280616 5-Methyltetrahydrofolate + RNA transcription + 0.00280616 BIOT + 0.00280616 GSH + 0.00280616 FAD + 0.0210866 TTP + 0.00280616 Putrescine + 0.0109599 dGTP + 0.00280616 Sulfate + 0.00280616 Mg + 0.00280616 Calomide + 0.219088 L-Glutamate + 0.120677 L-Tyrosine + DNA replication + 0.50987 Glycine + 0.00280616 NAD + 0.00280616 Riboflavin + 0.00280616 ACP + Protein biosynthesis + 35.5403 H2O + 0.00280616 Ubiquinone-8 + 0.285438 L-Lysine + 0.00280616 Tetrahydrofolate + 0.0109599 dCTP => 0.00280616 Dimethylbenzimidazole + 0.00280616 Cobinamide + 0.484611 PPi + 40 H+ + 0.00280616 apo-ACP + 0.0250106 Peptidoglycan polymer (n-1 subunits) + 39.9972 Phosphate + 40 ADP + Biomass  (cytosol_0)

11. Peptidoglycan subunit synthesis (rxn10199_c0)
   Undecaprenyl-diphospho-N-acetylmuramoyl--N-acetylglucosamine-L-ala-D-glu-meso-2-6-diaminopimeloyl-D-ala-D-ala + Peptidoglycan polymer (n-1 subunits) <=> Bactoprenyl diphosphate + Peptidoglycan polymer (n subunits)  (cytosol_0)
   Genes: Tepidimicrobiaceae_MAG_03__testmultiplegenomes.RAST.CDS.849

12. aminopeptidase (rxn12637_c0), EC 3.4.13.18
   H2O + gly-asp-L <=> Glycine + L-Aspartate  (cytosol_0)
   Genes: Tepidimicrobiaceae_MAG_03__testmultiplegenomes.RAST.CDS.1391 or Tepidimicrobiaceae_MAG_03__testmultiplegenomes.RAST.CDS.351 or (Tepidimicrobiaceae_MAG_03__testmultiplegenomes.RAST.CDS.1007 or Tepidimicrobiaceae_MAG_03__testmultiplegenomes.RAST.CDS.1008 or Tepidimicrobiaceae_MAG_03__testmultiplegenomes.RAST.CDS.1442) or Tepidimicrobiaceae_MAG_03__testmultiplegenomes.RAST.CDS.351

13. Gly-Phe aminopeptidase (rxn12846_c0), EC 3.4.11.2
   H2O + Gly-Phe <=> Glycine + L-Phenylalanine  (cytosol_0)
   Genes: Tepidimicrobiaceae_MAG_03__testmultiplegenomes.RAST.CDS.1391 or Tepidimicrobiaceae_MAG_03__testmultiplegenomes.RAST.CDS.351 or (Tepidimicrobiaceae_MAG_03__testmultiplegenomes.RAST.CDS.1442 or Tepidimicrobiaceae_MAG_03__testmultiplegenomes.RAST.CDS.1008 or Tepidimicrobiaceae_MAG_03__testmultiplegenomes.RAST.CDS.1007) or Tepidimicrobiaceae_MAG_03__testmultiplegenomes.RAST.CDS.351

14. aminopeptidase (rxn12641_c0), EC 3.4.13.18
   H2O + L-alanylglycine <=> Glycine + L-Alanine  (cytosol_0)
   Genes: Tepidimicrobiaceae_MAG_03__testmultiplegenomes.RAST.CDS.1391 or Tepidimicrobiaceae_MAG_03__testmultiplegenomes.RAST.CDS.351 or (Tepidimicrobiaceae_MAG_03__testmultiplegenomes.RAST.CDS.1007 or Tepidimicrobiaceae_MAG_03__testmultiplegenomes.RAST.CDS.1008 or Tepidimicrobiaceae_MAG_03__testmultiplegenomes.RAST.CDS.1442) or Tepidimicrobiaceae_MAG_03__testmultiplegenomes.RAST.CDS.351

15. Gly-Try aminopeptidase (rxn12847_c0), EC 3.4.11.2
   H2O + Gly-Tyr <=> Glycine + L-Tyrosine  (cytosol_0)
   Genes: Tepidimicrobiaceae_MAG_03__testmultiplegenomes.RAST.CDS.1391 or Tepidimicrobiaceae_MAG_03__testmultiplegenomes.RAST.CDS.351 or (Tepidimicrobiaceae_MAG_03__testmultiplegenomes.RAST.CDS.1007 or Tepidimicrobiaceae_MAG_03__testmultiplegenomes.RAST.CDS.1442 or Tepidimicrobiaceae_MAG_03__testmultiplegenomes.RAST.CDS.1008) or Tepidimicrobiaceae_MAG_03__testmultiplegenomes.RAST.CDS.351

16. aminopeptidase (rxn12646_c0), EC 3.4.13.18
   H2O + Gly-Gln <=> Glycine + L-Glutamine  (cytosol_0)
   Genes: Tepidimicrobiaceae_MAG_03__testmultiplegenomes.RAST.CDS.1391 or Tepidimicrobiaceae_MAG_03__testmultiplegenomes.RAST.CDS.351 or (Tepidimicrobiaceae_MAG_03__testmultiplegenomes.RAST.CDS.1007 or Tepidimicrobiaceae_MAG_03__testmultiplegenomes.RAST.CDS.1442 or Tepidimicrobiaceae_MAG_03__testmultiplegenomes.RAST.CDS.1008) or Tepidimicrobiaceae_MAG_03__testmultiplegenomes.RAST.CDS.351

17. Gly-Cys aminopeptidase (rxn12844_c0), EC 3.4.11.2
   H2O + Gly-Cys <=> Glycine + L-Cysteine  (cytosol_0)
   Genes: Tepidimicrobiaceae_MAG_03__testmultiplegenomes.RAST.CDS.1391 or Tepidimicrobiaceae_MAG_03__testmultiplegenomes.RAST.CDS.351 or (Tepidimicrobiaceae_MAG_03__testmultiplegenomes.RAST.CDS.1007 or Tepidimicrobiaceae_MAG_03__testmultiplegenomes.RAST.CDS.1442 or Tepidimicrobiaceae_MAG_03__testmultiplegenomes.RAST.CDS.1008) or Tepidimicrobiaceae_MAG_03__testmultiplegenomes.RAST.CDS.351

18. methionyl aminopeptidase (rxn12634_c0)
   H2O + gly-glu-L <=> L-Glutamate + Glycine  (cytosol_0)
   Genes: Tepidimicrobiaceae_MAG_03__testmultiplegenomes.RAST.CDS.1391 or Tepidimicrobiaceae_MAG_03__testmultiplegenomes.RAST.CDS.351 or (Tepidimicrobiaceae_MAG_03__testmultiplegenomes.RAST.CDS.1442 or Tepidimicrobiaceae_MAG_03__testmultiplegenomes.RAST.CDS.1008 or Tepidimicrobiaceae_MAG_03__testmultiplegenomes.RAST.CDS.1007) or Tepidimicrobiaceae_MAG_03__testmultiplegenomes.RAST.CDS.351

19. 10-Formyltetrahydrofolate:L-glutamate ligase (ADP-forming) (rxn01210_c0), EC 6.3.2.12, 6.3.2.17
   ATP + L-Glutamate + 10-Formyltetrahydrofolate => ADP + Phosphate + H+ + 10-Formyl-THF-L-glutamate  (cytosol_0)
   Genes: Tepidimicrobiaceae_MAG_03__testmultiplegenomes.RAST.CDS.1049 and Tepidimicrobiaceae_MAG_03__testmultiplegenomes.RAST.CDS.1049

20. methionyl aminopeptidase (rxn12640_c0)
   H2O + ala-L-glu-L <=> L-Glutamate + L-Alanine  (cytosol_0)
   Genes: Tepidimicrobiaceae_MAG_03__testmultiplegenomes.RAST.CDS.1391 or Tepidimicrobiaceae_MAG_03__testmultiplegenomes.RAST.CDS.351 or (Tepidimicrobiaceae_MAG_03__testmultiplegenomes.RAST.CDS.1007 or Tepidimicrobiaceae_MAG_03__testmultiplegenomes.RAST.CDS.1008 or Tepidimicrobiaceae_MAG_03__testmultiplegenomes.RAST.CDS.1442) or Tepidimicrobiaceae_MAG_03__testmultiplegenomes.RAST.CDS.351

21. gamma glutamyltranspeptidase family protein (rxn02792_c0), EC 2.3.2.2
   L-Glutamate + H+ + L-3-Cyanoalanine => H2O + CO2 + gamma-Glutamyl-3-aminopropiononitrile  (cytosol_0)
   Genes: Tepidimicrobiaceae_MAG_03__testmultiplegenomes.RAST.CDS.1577

22. methionyl aminopeptidase (rxn12644_c0)
   H2O + ala-L-Thr-L <=> L-Alanine + L-Threonine  (cytosol_0)
   Genes: Tepidimicrobiaceae_MAG_03__testmultiplegenomes.RAST.CDS.1391 or Tepidimicrobiaceae_MAG_03__testmultiplegenomes.RAST.CDS.351 or (Tepidimicrobiaceae_MAG_03__testmultiplegenomes.RAST.CDS.1007 or Tepidimicrobiaceae_MAG_03__testmultiplegenomes.RAST.CDS.1442 or Tepidimicrobiaceae_MAG_03__testmultiplegenomes.RAST.CDS.1008) or Tepidimicrobiaceae_MAG_03__testmultiplegenomes.RAST.CDS.351

23. aminopeptidase (rxn12639_c0), EC 3.4.13.18
   H2O + Ala-Gln <=> L-Alanine + L-Glutamine  (cytosol_0)
   Genes: Tepidimicrobiaceae_MAG_03__testmultiplegenomes.RAST.CDS.1391 or Tepidimicrobiaceae_MAG_03__testmultiplegenomes.RAST.CDS.351 or (Tepidimicrobiaceae_MAG_03__testmultiplegenomes.RAST.CDS.1442 or Tepidimicrobiaceae_MAG_03__testmultiplegenomes.RAST.CDS.1008 or Tepidimicrobiaceae_MAG_03__testmultiplegenomes.RAST.CDS.1007) or Tepidimicrobiaceae_MAG_03__testmultiplegenomes.RAST.CDS.351

24. aminopeptidase (rxn12633_c0), EC 3.4.13.18
   H2O + ala-L-asp-L <=> L-Alanine + L-Aspartate  (cytosol_0)
   Genes: Tepidimicrobiaceae_MAG_03__testmultiplegenomes.RAST.CDS.1391 or Tepidimicrobiaceae_MAG_03__testmultiplegenomes.RAST.CDS.351 or (Tepidimicrobiaceae_MAG_03__testmultiplegenomes.RAST.CDS.1442 or Tepidimicrobiaceae_MAG_03__testmultiplegenomes.RAST.CDS.1008 or Tepidimicrobiaceae_MAG_03__testmultiplegenomes.RAST.CDS.1007) or Tepidimicrobiaceae_MAG_03__testmultiplegenomes.RAST.CDS.351

25. aminopeptidase (rxn12642_c0), EC 3.4.13.18
   H2O + Ala-His <=> L-Alanine + L-Histidine  (cytosol_0)
   Genes: Tepidimicrobiaceae_MAG_03__testmultiplegenomes.RAST.CDS.1391 or Tepidimicrobiaceae_MAG_03__testmultiplegenomes.RAST.CDS.351 or (Tepidimicrobiaceae_MAG_03__testmultiplegenomes.RAST.CDS.1007 or Tepidimicrobiaceae_MAG_03__testmultiplegenomes.RAST.CDS.1442 or Tepidimicrobiaceae_MAG_03__testmultiplegenomes.RAST.CDS.1008) or Tepidimicrobiaceae_MAG_03__testmultiplegenomes.RAST.CDS.351

26. methionyl aminopeptidase (rxn12636_c0)
   H2O + H+ + met-L-ala-L <=> L-Alanine + L-Methionine  (cytosol_0)
   Genes: Tepidimicrobiaceae_MAG_03__testmultiplegenomes.RAST.CDS.1391 or Tepidimicrobiaceae_MAG_03__testmultiplegenomes.RAST.CDS.351 or (Tepidimicrobiaceae_MAG_03__testmultiplegenomes.RAST.CDS.1008 or Tepidimicrobiaceae_MAG_03__testmultiplegenomes.RAST.CDS.1442 or Tepidimicrobiaceae_MAG_03__testmultiplegenomes.RAST.CDS.1007) or Tepidimicrobiaceae_MAG_03__testmultiplegenomes.RAST.CDS.351

27. L methionine thioredoxin disulfide S oxidoreductase L methionine R S oxide forming (rxn07439_c0), EC 1.8.4.14
   H2O + L-Methionine + trdox <=> trdrd + L-Methionine (R)-S-oxide  (cytosol_0)
   Genes: Tepidimicrobiaceae_MAG_03__testmultiplegenomes.RAST.CDS.1707 or Tepidimicrobiaceae_MAG_03__testmultiplegenomes.RAST.CDS.1806

28. O3 acetyl L serine thiosulfate 2 amino 2 carboxyethyltransferase reducing L cysteine forming (rxn05733_c0), EC 2.5.1.47, 2.5.1.49
   H2S2O3 + O-Acetyl-L-serine + trdrd => Acetate + H+ + Sulfite + L-Cysteine + trdox  (cytosol_0)
   Genes: Tepidimicrobiaceae_MAG_03__testmultiplegenomes.RAST.CDS.1601

29. peptide-methionine:thioredoxin-disulfide S-oxidoreductase (rxn07438_c0), EC 1.8.4.12
   H2O + trdox + Peptide-L-methionine <=> trdrd + Peptide-L-methionine (R)-S-oxide  (cytosol_0)
   Genes: Tepidimicrobiaceae_MAG_03__testmultiplegenomes.RAST.CDS.1030

30. aminopeptidase (rxn12635_c0), EC 3.4.13.18
   H2O + Gly-Met <=> Glycine + L-Methionine  (cytosol_0)
   Genes: Tepidimicrobiaceae_MAG_03__testmultiplegenomes.RAST.CDS.1391 or Tepidimicrobiaceae_MAG_03__testmultiplegenomes.RAST.CDS.351 or (Tepidimicrobiaceae_MAG_03__testmultiplegenomes.RAST.CDS.1442 or Tepidimicrobiaceae_MAG_03__testmultiplegenomes.RAST.CDS.1008 or Tepidimicrobiaceae_MAG_03__testmultiplegenomes.RAST.CDS.1007) or Tepidimicrobiaceae_MAG_03__testmultiplegenomes.RAST.CDS.351

31. Gly-Leu aminopeptidase (rxn12845_c0), EC 3.4.11.2
   H2O + Gly-Leu <=> Glycine + L-Leucine  (cytosol_0)
   Genes: Tepidimicrobiaceae_MAG_03__testmultiplegenomes.RAST.CDS.1391 or Tepidimicrobiaceae_MAG_03__testmultiplegenomes.RAST.CDS.351 or (Tepidimicrobiaceae_MAG_03__testmultiplegenomes.RAST.CDS.1007 or Tepidimicrobiaceae_MAG_03__testmultiplegenomes.RAST.CDS.1442 or Tepidimicrobiaceae_MAG_03__testmultiplegenomes.RAST.CDS.1008) or Tepidimicrobiaceae_MAG_03__testmultiplegenomes.RAST.CDS.351

32. methionyl aminopeptidase (rxn12645_c0)
   H2O + gly-asn-L <=> Glycine + L-Asparagine  (cytosol_0)
   Genes: Tepidimicrobiaceae_MAG_03__testmultiplegenomes.RAST.CDS.1391 or Tepidimicrobiaceae_MAG_03__testmultiplegenomes.RAST.CDS.351 or (Tepidimicrobiaceae_MAG_03__testmultiplegenomes.RAST.CDS.1442 or Tepidimicrobiaceae_MAG_03__testmultiplegenomes.RAST.CDS.1008 or Tepidimicrobiaceae_MAG_03__testmultiplegenomes.RAST.CDS.1007) or Tepidimicrobiaceae_MAG_03__testmultiplegenomes.RAST.CDS.351

33. diacylglycerol kinase (n-C14:1) (rxn08296_c0), EC 2.7.1.107
   ATP + 1,2-Diacyl-sn-glycerol ditetradec-7-enoyl => ADP + 1,2-ditetradec-7-enoyl-sn-glycerol 3-phosphate  (cytosol_0)
   Genes: Tepidimicrobiaceae_MAG_03__testmultiplegenomes.RAST.CDS.1285

34. CDP-diacylglycerol synthetase (n-C14:1) (rxn08308_c0), EC 2.7.7.41
   CTP + 1,2-ditetradec-7-enoyl-sn-glycerol 3-phosphate => PPi + H+ + CDP-1,2-ditetradec-7-enoylglycerol  (cytosol_0)
   Genes: Tepidimicrobiaceae_MAG_03__testmultiplegenomes.RAST.CDS.100

35. Phosphatidylglycerol synthase (n-C14:1) (rxn09110_c0), EC 2.7.8.5
   Glycerol-3-phosphate + CDP-1,2-ditetradec-7-enoylglycerol <=> CMP + Phosphatidylglycerophosphate ditetradec-7-enoyl  (cytosol_0)
   Genes: Tepidimicrobiaceae_MAG_03__testmultiplegenomes.RAST.CDS.1046 or Tepidimicrobiaceae_MAG_03__testmultiplegenomes.RAST.CDS.32 or Tepidimicrobiaceae_MAG_03__testmultiplegenomes.RAST.CDS.1931

36. anteisoheptadecanoyl-Diacylglycerol kinase (rxn10254_c0), EC 2.7.1.107
   ATP + 1,2-Dianteisoheptadecanoyl-sn-glycerol <=> ADP + 1,2-dianteisoheptadecanoyl-sn-glycerol 3-phosphate  (cytosol_0)
   Genes: Tepidimicrobiaceae_MAG_03__testmultiplegenomes.RAST.CDS.1285

37. anteisoheptadecanoyl-phosphatidate cytidylyltransferase (rxn10221_c0), EC 2.7.7.41
   CTP + 1,2-dianteisoheptadecanoyl-sn-glycerol 3-phosphate => PPi + H+ + CDP-1,2-dianteisoheptadecanoylglycerol  (cytosol_0)
   Genes: Tepidimicrobiaceae_MAG_03__testmultiplegenomes.RAST.CDS.100

38. anteisoheptadecanoyl-CDPdiacylglycerol:sn-glycerol-3-phosphate 3-phosphatidyltransferase (rxn10260_c0), EC 2.7.8.5
   Glycerol-3-phosphate + CDP-1,2-dianteisoheptadecanoylglycerol <=> CMP + Dianteisoheptadecanoylphosphatidylglycerophosphate  (cytosol_0)
   Genes: Tepidimicrobiaceae_MAG_03__testmultiplegenomes.RAST.CDS.32 or Tepidimicrobiaceae_MAG_03__testmultiplegenomes.RAST.CDS.1046 or Tepidimicrobiaceae_MAG_03__testmultiplegenomes.RAST.CDS.1931

39. 5-methyl-3-hydroxy-hexanoyl-ACP hydro-lyase (rxn05386_c0), EC 4.2.1.0
   5-methyl-3-hydroxy-hexanoyl-ACP <=> H2O + 5-methyl-trans-hex-2-enoyl-ACP  (cytosol_0)
   Genes: Tepidimicrobiaceae_MAG_03__testmultiplegenomes.RAST.CDS.983

40. 7-methyl-3-hydroxy-octanoyl-ACP hydro-lyase (rxn05390_c0), EC 4.2.1.0
   7-methyl-3-hydroxy-octanoyl-ACP <=> H2O + 7-methyl-trans-oct-2-enoyl-ACP  (cytosol_0)
   Genes: Tepidimicrobiaceae_MAG_03__testmultiplegenomes.RAST.CDS.983

41. ATP L selenomethione S adenosyltransferase (rxn03264_c0), EC 2.5.1.6
   H2O + ATP + Selenomethionine => Phosphate + PPi + H+ + Se-Adenosylselenomethionine  (cytosol_0)
   Genes: Tepidimicrobiaceae_MAG_03__testmultiplegenomes.RAST.CDS.960

42. NAD kinase (dTTP) (rxn10060_c0), EC 2.7.1.23
   NAD + TTP => NADP + H+ + dTDP  (cytosol_0)
   Genes: Tepidimicrobiaceae_MAG_03__testmultiplegenomes.RAST.CDS.1871

43. palmitoyl-lipoteichoic acid synthesis (n=24), linked, N-acetylglucosamine substituted (rxn10307_c0), EC 2.7.8.-
   24 UDP-N-acetylglucosamine + Palmitoyllipoteichoic acid (n=24), linked, unsubstituted <=> 24 UDP + Palmitoyllipoteichoic acid (n=24), linked, N-acetyl-D-glucosamine  (cytosol_0)
   Genes: Tepidimicrobiaceae_MAG_03__testmultiplegenomes.RAST.CDS.116 or Tepidimicrobiaceae_MAG_03__testmultiplegenomes.RAST.CDS.1610

44. methionyl aminopeptidase (rxn12638_c0)
   H2O + gly-pro-L => Glycine + L-Proline  (cytosol_0)
   Genes: Tepidimicrobiaceae_MAG_03__testmultiplegenomes.RAST.CDS.1391 or Tepidimicrobiaceae_MAG_03__testmultiplegenomes.RAST.CDS.351 or (Tepidimicrobiaceae_MAG_03__testmultiplegenomes.RAST.CDS.1442 or Tepidimicrobiaceae_MAG_03__testmultiplegenomes.RAST.CDS.1008 or Tepidimicrobiaceae_MAG_03__testmultiplegenomes.RAST.CDS.1007) or Tepidimicrobiaceae_MAG_03__testmultiplegenomes.RAST.CDS.351

45. isopentadecanoyl-Diacylglycerol kinase (rxn10256_c0), EC 2.7.1.107
   ATP + 1,2-Diisopentadecanoyl-sn-glycerol <=> ADP + 1,2-diisopentadecanoyl-sn-glycerol 3-phosphate  (cytosol_0)
   Genes: Tepidimicrobiaceae_MAG_03__testmultiplegenomes.RAST.CDS.1285

46. isopentadecanoyl-phosphatidate cytidylyltransferase (rxn10223_c0), EC 2.7.7.41
   CTP + 1,2-diisopentadecanoyl-sn-glycerol 3-phosphate => PPi + H+ + CDP-1,2-diisopentadecanoylglycerol  (cytosol_0)
   Genes: Tepidimicrobiaceae_MAG_03__testmultiplegenomes.RAST.CDS.100

47. isopentadecanoyl-CDPdiacylglycerol:sn-glycerol-3-phosphate 3-phosphatidyltransferase (rxn10262_c0), EC 2.7.8.5
   Glycerol-3-phosphate + CDP-1,2-diisopentadecanoylglycerol <=> CMP + Diisopentadecanoylphosphatidylglycerophosphate  (cytosol_0)
   Genes: Tepidimicrobiaceae_MAG_03__testmultiplegenomes.RAST.CDS.1931 or Tepidimicrobiaceae_MAG_03__testmultiplegenomes.RAST.CDS.1046 or Tepidimicrobiaceae_MAG_03__testmultiplegenomes.RAST.CDS.32

48. anteisopentadecanoyl-lipoteichoic acid synthesis (n=24), linked, N-acetylglucosamine substituted (rxn10314_c0), EC 2.7.8.-
   24 UDP-N-acetylglucosamine + Anteisopentadecanoyllipoteichoic acid (n=24), linked, unsubstituted <=> 24 UDP + Anteisopentadecanoyllipoteichoic acid (n=24), linked, N-acetyl-D-glucosamine  (cytosol_0)
   Genes: Tepidimicrobiaceae_MAG_03__testmultiplegenomes.RAST.CDS.1610 or Tepidimicrobiaceae_MAG_03__testmultiplegenomes.RAST.CDS.116

49. diacylglycerol kinase (n-C18:1) (rxn08300_c0), EC 2.7.1.107
   ATP + 1,2-Diacyl-sn-glycerol dioctadec-11-enoyl <=> ADP + 1,2-dioctadec-11-enoyl-sn-glycerol 3-phosphate  (cytosol_0)
   Genes: Tepidimicrobiaceae_MAG_03__testmultiplegenomes.RAST.CDS.1285

50. CDP-diacylglycerol synthetase (n-C18:1) (rxn08312_c0), EC 2.7.7.41
   CTP + 1,2-dioctadec-11-enoyl-sn-glycerol 3-phosphate => PPi + H+ + CDP-1,2-dioctadec-11-enoylglycerol  (cytosol_0)
   Genes: Tepidimicrobiaceae_MAG_03__testmultiplegenomes.RAST.CDS.100

51. Phosphatidylglycerol synthase (n-C18:1) (rxn09114_c0), EC 2.7.8.5
   Glycerol-3-phosphate + CDP-1,2-dioctadec-11-enoylglycerol <=> CMP + Phosphatidylglycerophosphate dioctadec-11-enoyl  (cytosol_0)
   Genes: Tepidimicrobiaceae_MAG_03__testmultiplegenomes.RAST.CDS.1931 or Tepidimicrobiaceae_MAG_03__testmultiplegenomes.RAST.CDS.32 or Tepidimicrobiaceae_MAG_03__testmultiplegenomes.RAST.CDS.1046

52. diacylglycerol kinase (n-C16:0) (rxn08297_c0), EC 2.7.1.107
   ATP + 1,2-Diacyl-sn-glycerol dihexadecanoyl => ADP + 1,2-dihexadecanoyl-sn-glycerol 3-phosphate  (cytosol_0)
   Genes: Tepidimicrobiaceae_MAG_03__testmultiplegenomes.RAST.CDS.1285

53. CDP-diacylglycerol synthetase (n-C16:0) (rxn08309_c0), EC 2.7.7.41
   CTP + 1,2-dihexadecanoyl-sn-glycerol 3-phosphate => PPi + H+ + CDP-1,2-dihexadecanoylglycerol  (cytosol_0)
   Genes: Tepidimicrobiaceae_MAG_03__testmultiplegenomes.RAST.CDS.100

54. Phosphatidylglycerol synthase (n-C16:0) (rxn09111_c0), EC 2.7.8.5
   Glycerol-3-phosphate + CDP-1,2-dihexadecanoylglycerol <=> CMP + Phosphatidylglycerophosphate dihexadecanoyl  (cytosol_0)
   Genes: Tepidimicrobiaceae_MAG_03__testmultiplegenomes.RAST.CDS.32 or Tepidimicrobiaceae_MAG_03__testmultiplegenomes.RAST.CDS.1046 or Tepidimicrobiaceae_MAG_03__testmultiplegenomes.RAST.CDS.1931

55. Undecaprenyl-diphospho-N-acetylmuramoyl-(N-acetylglucosamine)- (rxn03406_c0), EC 6.3.1.2
   ATP + NH3 + Undecaprenyl-diphospho-N-acetylmuramoyl-(N-acetylglucosamine)-L-alanyl-D-glutamyl-L-lysyl-D-alanyl-D-alanine => ADP + Phosphate + H+ + Undecaprenyl-diphospho-N-acetylmuramoyl-(N-acetylglucosamine)-L-alanyl-D-glutaminyl-L-lysyl-D-alanyl-D-alanine  (cytosol_0)
   Genes: Tepidimicrobiaceae_MAG_03__testmultiplegenomes.RAST.CDS.1616

56. 11-methyl-3-hydroxy-dodecanoyl-ACP hydro-lyase (rxn05398_c0), EC 4.2.1.0
   11-methyl-3-hydroxy-dodecanoyl-ACP <=> H2O + 11-methyl-trans-dodec-2-enoyl-ACP  (cytosol_0)
   Genes: Tepidimicrobiaceae_MAG_03__testmultiplegenomes.RAST.CDS.983

57. RNA transcription (rxn13784_c0)
   => RNA transcription  (cytosol_0)
   Genes: Tepidimicrobiaceae_MAG_03__testmultiplegenomes.RAST.CDS.667 and Tepidimicrobiaceae_MAG_03__testmultiplegenomes.RAST.CDS.1526 and Tepidimicrobiaceae_MAG_03__testmultiplegenomes.RAST.CDS.606 and (Tepidimicrobiaceae_MAG_03__testmultiplegenomes.RAST.CDS.866 or Tepidimicrobiaceae_MAG_03__testmultiplegenomes.RAST.CDS.865) and (Tepidimicrobiaceae_MAG_03__testmultiplegenomes.RAST.CDS.833 or Tepidimicrobiaceae_MAG_03__testmultiplegenomes.RAST.CDS.1149) and (Tepidimicrobiaceae_MAG_03__testmultiplegenomes.RAST.CDS.866 or Tepidimicrobiaceae_MAG_03__testmultiplegenomes.RAST.CDS.865) and Tepidimicrobiaceae_MAG_03__testmultiplegenomes.RAST.CDS.1454

58. 3-hydroxyacyl-[acyl-carrier-protein] dehydratase (n-C12:1) (rxn07976_c0), EC 4.2.1.61
   (R)-3-hydroxy-cis-dodec-5-enoyl-[acyl-carrier protein] <=> H2O + trans-3-cis-5-dodecenoyl-[acyl-carrier protein]  (cytosol_0)
   Genes: Tepidimicrobiaceae_MAG_03__testmultiplegenomes.RAST.CDS.983

59. murein D,D-carboxypeptidase (murein5p4p) (periplasm) (rxn08893_c0), EC 3.4.16.4
   H2O + two linked disacharide pentapeptide and tetrapeptide murein units (uncrosslinked, middle of chain) <=> D-Alanine + two linked disacharide tetrapeptide murein units (uncrosslinked, middle of chain)  (cytosol_0)
   Genes: Tepidimicrobiaceae_MAG_03__testmultiplegenomes.RAST.CDS.631 or Tepidimicrobiaceae_MAG_03__testmultiplegenomes.RAST.CDS.23 or Tepidimicrobiaceae_MAG_03__testmultiplegenomes.RAST.CDS.1757 or Tepidimicrobiaceae_MAG_03__testmultiplegenomes.RAST.CDS.620 or Tepidimicrobiaceae_MAG_03__testmultiplegenomes.RAST.CDS.1763

60. UDP-N-acetylmuramoyl-L-alanyl-D-gamma-glutamyl-meso-2,6-diaminopimelate-D-alanine L,D-carboxypeptidase (rxn09359_c0)
   H2O + UDP-N-acetylmuramoyl-L-alanyl-D-gamma-glutamyl-meso-2,6-diaminopimelate-D-alanine <=> D-Alanine + UDP-N-acetylmuramoyl-L-alanyl-D-gamma-glutamyl-meso-2-6-diaminopimelate  (cytosol_0)
   Genes: Tepidimicrobiaceae_MAG_03__testmultiplegenomes.RAST.CDS.529

61. murein D,D-carboxypeptidase (murein5px4p) (periplasm) (rxn08890_c0), EC 3.4.16.4
   H2O + two disacharide linked murein units, pentapeptide crosslinked tetrapeptide (A2pm->D-ala) (middle of chain) <=> D-Alanine + two disacharide linked murein units, tetrapeptide corsslinked tetrapeptide (A2pm->D-ala) (middle of chain)  (cytosol_0)
   Genes: Tepidimicrobiaceae_MAG_03__testmultiplegenomes.RAST.CDS.23 or Tepidimicrobiaceae_MAG_03__testmultiplegenomes.RAST.CDS.631 or Tepidimicrobiaceae_MAG_03__testmultiplegenomes.RAST.CDS.620 or Tepidimicrobiaceae_MAG_03__testmultiplegenomes.RAST.CDS.1757 or Tepidimicrobiaceae_MAG_03__testmultiplegenomes.RAST.CDS.1763

62. 14-methyl-3-hydroxy-hexa-decanoyl-ACP hydro-lyase (rxn05381_c0), EC 4.2.1.0
   14-methyl-3-hydroxy-hexa-decanoyl-ACP <=> H2O + 14-methyl-trans-hexa-dec-2-enoyl-ACP  (cytosol_0)
   Genes: Tepidimicrobiaceae_MAG_03__testmultiplegenomes.RAST.CDS.983

63. Acetyl-CoA:maltose O-acetyltransferase (rxn01133_c0), EC 2.3.1.79
   Acetyl-CoA + Maltose => CoA + Acetyl-maltose  (cytosol_0)
   Genes: Tepidimicrobiaceae_MAG_03__testmultiplegenomes.RAST.CDS.372

64. aminopeptidase (rxn12643_c0), EC 3.4.13.18
   H2O + Ala-Leu => L-Alanine + L-Leucine  (cytosol_0)
   Genes: Tepidimicrobiaceae_MAG_03__testmultiplegenomes.RAST.CDS.1391 or Tepidimicrobiaceae_MAG_03__testmultiplegenomes.RAST.CDS.351 or (Tepidimicrobiaceae_MAG_03__testmultiplegenomes.RAST.CDS.1007 or Tepidimicrobiaceae_MAG_03__testmultiplegenomes.RAST.CDS.1442 or Tepidimicrobiaceae_MAG_03__testmultiplegenomes.RAST.CDS.1008) or Tepidimicrobiaceae_MAG_03__testmultiplegenomes.RAST.CDS.351

65. 15-methyl-3-hydroxy-hexa-decanoyl-ACP hydro-lyase (rxn05406_c0), EC 4.2.1.0
   15-methyl-3-hydroxy-hexa-decanoyl-ACP <=> H2O + 15-methyl-trans-hexa-dec-2-enoyl-ACP  (cytosol_0)
   Genes: Tepidimicrobiaceae_MAG_03__testmultiplegenomes.RAST.CDS.983

66. myristoyl-lipoteichoic acid synthesis (n=24), linked, glucose substituted (rxn10299_c0), EC 2.4.1.52
   24 UDP-glucose + Myristoyllipoteichoic acid (n=24), linked, unsubstituted <=> 24 UDP + Myristoyllipoteichoic acid (n=24), linked, glucose substituted  (cytosol_0)
   Genes: Tepidimicrobiaceae_MAG_03__testmultiplegenomes.RAST.CDS.746 or Tepidimicrobiaceae_MAG_03__testmultiplegenomes.RAST.CDS.1029

67. Protein biosynthesis (rxn13782_c0)
   => Protein biosynthesis  (cytosol_0)
   Genes: (Tepidimicrobiaceae_MAG_03__testmultiplegenomes.RAST.CDS.1528 and Tepidimicrobiaceae_MAG_03__testmultiplegenomes.RAST.CDS.1048 and Tepidimicrobiaceae_MAG_03__testmultiplegenomes.RAST.CDS.1529 and Tepidimicrobiaceae_MAG_03__testmultiplegenomes.RAST.CDS.1291 and Tepidimicrobiaceae_MAG_03__testmultiplegenomes.RAST.CDS.1290 and Tepidimicrobiaceae_MAG_03__testmultiplegenomes.RAST.CDS.1546 and Tepidimicrobiaceae_MAG_03__testmultiplegenomes.RAST.CDS.1549 and Tepidimicrobiaceae_MAG_03__testmultiplegenomes.RAST.CDS.427 and Tepidimicrobiaceae_MAG_03__testmultiplegenomes.RAST.CDS.1505 and Tepidimicrobiaceae_MAG_03__testmultiplegenomes.RAST.CDS.1536 and Tepidimicrobiaceae_MAG_03__testmultiplegenomes.RAST.CDS.1504 and Tepidimicrobiaceae_MAG_03__testmultiplegenomes.RAST.CDS.1162 and Tepidimicrobiaceae_MAG_03__testmultiplegenomes.RAST.CDS.1543 and Tepidimicrobiaceae_MAG_03__testmultiplegenomes.RAST.CDS.1238 and Tepidimicrobiaceae_MAG_03__testmultiplegenomes.RAST.CDS.388 and Tepidimicrobiaceae_MAG_03__testmultiplegenomes.RAST.CDS.863 and Tepidimicrobiaceae_MAG_03__testmultiplegenomes.RAST.CDS.1622 and Tepidimicrobiaceae_MAG_03__testmultiplegenomes.RAST.CDS.1537 and Tepidimicrobiaceae_MAG_03__testmultiplegenomes.RAST.CDS.1277 and Tepidimicrobiaceae_MAG_03__testmultiplegenomes.RAST.CDS.18 and Tepidimicrobiaceae_MAG_03__testmultiplegenomes.RAST.CDS.910 and Tepidimicrobiaceae_MAG_03__testmultiplegenomes.RAST.CDS.868 and Tepidimicrobiaceae_MAG_03__testmultiplegenomes.RAST.CDS.1538 and Tepidimicrobiaceae_MAG_03__testmultiplegenomes.RAST.CDS.1552 and Tepidimicrobiaceae_MAG_03__testmultiplegenomes.RAST.CDS.1603 and Tepidimicrobiaceae_MAG_03__testmultiplegenomes.RAST.CDS.143 and Tepidimicrobiaceae_MAG_03__testmultiplegenomes.RAST.CDS.39 and Tepidimicrobiaceae_MAG_03__testmultiplegenomes.RAST.CDS.1553 and Tepidimicrobiaceae_MAG_03__testmultiplegenomes.RAST.CDS.790 and Tepidimicrobiaceae_MAG_03__testmultiplegenomes.RAST.CDS.16 and Tepidimicrobiaceae_MAG_03__testmultiplegenomes.RAST.CDS.1772 and Tepidimicrobiaceae_MAG_03__testmultiplegenomes.RAST.CDS.1551 and (Tepidimicrobiaceae_MAG_03__testmultiplegenomes.RAST.CDS.142 or Tepidimicrobiaceae_MAG_03__testmultiplegenomes.RAST.CDS.1998) and Tepidimicrobiaceae_MAG_03__testmultiplegenomes.RAST.CDS.1535 and Tepidimicrobiaceae_MAG_03__testmultiplegenomes.RAST.CDS.869 and Tepidimicrobiaceae_MAG_03__testmultiplegenomes.RAST.CDS.1540 and (Tepidimicrobiaceae_MAG_03__testmultiplegenomes.RAST.CDS.446 or Tepidimicrobiaceae_MAG_03__testmultiplegenomes.RAST.CDS.236) and Tepidimicrobiaceae_MAG_03__testmultiplegenomes.RAST.CDS.1519 and Tepidimicrobiaceae_MAG_03__testmultiplegenomes.RAST.CDS.1362 and Tepidimicrobiaceae_MAG_03__testmultiplegenomes.RAST.CDS.670 and Tepidimicrobiaceae_MAG_03__testmultiplegenomes.RAST.CDS.1779 and Tepidimicrobiaceae_MAG_03__testmultiplegenomes.RAST.CDS.1635 and Tepidimicrobiaceae_MAG_03__testmultiplegenomes.RAST.CDS.1539 and Tepidimicrobiaceae_MAG_03__testmultiplegenomes.RAST.CDS.1768 and Tepidimicrobiaceae_MAG_03__testmultiplegenomes.RAST.CDS.1544 and (Tepidimicrobiaceae_MAG_03__testmultiplegenomes.RAST.CDS.593 or Tepidimicrobiaceae_MAG_03__testmultiplegenomes.RAST.CDS.1527) and Tepidimicrobiaceae_MAG_03__testmultiplegenomes.RAST.CDS.1545 and Tepidimicrobiaceae_MAG_03__testmultiplegenomes.RAST.CDS.1621 and Tepidimicrobiaceae_MAG_03__testmultiplegenomes.RAST.CDS.873 and Tepidimicrobiaceae_MAG_03__testmultiplegenomes.RAST.CDS.925 and Tepidimicrobiaceae_MAG_03__testmultiplegenomes.RAST.CDS.237 and Tepidimicrobiaceae_MAG_03__testmultiplegenomes.RAST.CDS.1530 and Tepidimicrobiaceae_MAG_03__testmultiplegenomes.RAST.CDS.1158 and Tepidimicrobiaceae_MAG_03__testmultiplegenomes.RAST.CDS.128 and Tepidimicrobiaceae_MAG_03__testmultiplegenomes.RAST.CDS.862 and Tepidimicrobiaceae_MAG_03__testmultiplegenomes.RAST.CDS.1510 and (Tepidimicrobiaceae_MAG_03__testmultiplegenomes.RAST.CDS.1672 or Tepidimicrobiaceae_MAG_03__testmultiplegenomes.RAST.CDS.38) and Tepidimicrobiaceae_MAG_03__testmultiplegenomes.RAST.CDS.1455 and Tepidimicrobiaceae_MAG_03__testmultiplegenomes.RAST.CDS.1554 and Tepidimicrobiaceae_MAG_03__testmultiplegenomes.RAST.CDS.804 and Tepidimicrobiaceae_MAG_03__testmultiplegenomes.RAST.CDS.1766 and Tepidimicrobiaceae_MAG_03__testmultiplegenomes.RAST.CDS.1548 and Tepidimicrobiaceae_MAG_03__testmultiplegenomes.RAST.CDS.1623 and Tepidimicrobiaceae_MAG_03__testmultiplegenomes.RAST.CDS.1525 and Tepidimicrobiaceae_MAG_03__testmultiplegenomes.RAST.CDS.1520 and Tepidimicrobiaceae_MAG_03__testmultiplegenomes.RAST.CDS.2036 and Tepidimicrobiaceae_MAG_03__testmultiplegenomes.RAST.CDS.1547 and Tepidimicrobiaceae_MAG_03__testmultiplegenomes.RAST.CDS.1541 and Tepidimicrobiaceae_MAG_03__testmultiplegenomes.RAST.CDS.1423 and Tepidimicrobiaceae_MAG_03__testmultiplegenomes.RAST.CDS.1542 and Tepidimicrobiaceae_MAG_03__testmultiplegenomes.RAST.CDS.1550 and Tepidimicrobiaceae_MAG_03__testmultiplegenomes.RAST.CDS.1555) or Tepidimicrobiaceae_MAG_03__testmultiplegenomes.RAST.CDS.1173 or Tepidimicrobiaceae_MAG_03__testmultiplegenomes.RAST.CDS.880 or Tepidimicrobiaceae_MAG_03__testmultiplegenomes.RAST.CDS.870 or Tepidimicrobiaceae_MAG_03__testmultiplegenomes.RAST.CDS.867